lane121s003980_megahit (franciscozorrilla/soil_auxo): Pyruvate metabolism
Organism: an organism or community that the file does not name
11 reactions and 10 genes.
The model file names no subsystems; reactions are grouped by the subsystem or pathway that their identifiers have in BiGG, VMH, KEGG or MetaCyc, so a group may be only a fragment of its pathway.

reaction | equation | compartment | EC | gene rule | PMID
ACKr: Acetate kinase | Acetate + ATP <-> Acetyl phosphate + ADP | cytosol | 2.7.2.1, 2.7.2.15 | k141_133_flag_1_multi_255_0000_len_171254_74 | -
PTAr: Phosphotransacetylase | Acetyl-CoA + Phosphate <-> Acetyl phosphate + CoA | cytosol | 2.3.1.8 | k141_16_flag_0_multi_265_9762_len_279124_112 | -
ACS: Acetyl-CoA synthetase | Acetate + ATP + CoA -> Acetyl-CoA + AMP + Diphosphate | cytosol | 6.2.1.1 | k141_133_flag_1_multi_255_0000_len_171254_25 or k141_147_flag_1_multi_183_9706_len_149562_68 | -
ACALD: Acetaldehyde dehydrogenase (acetylating) | Acetaldehyde + CoA + NAD+ <-> Acetyl-CoA + H+ + NADH | cytosol | 1.2.1.10 | k141_137_flag_0_multi_243_9786_len_578528_9 | -
LacR: Lactate racemase | L-Lactate <-> D-Lactate | cytosol | 5.1.2.1 | - | -
NAabcO: Sodium transport out via ABC system | ATP [cytosol] + H2O [cytosol] + Sodium [cytosol] -> ADP [cytosol] + H+ [cytosol] + Sodium [extracellular space] + Phosphate [cytosol] | several | 3.6.3.15, 3.6.3.7 | k141_156_flag_1_multi_247_9629_len_79992_72 | -
PFL: Pyruvate formate lyase | CoA + Pyruvate -> Acetyl-CoA + Formate | cytosol | 2.3.1.54 | k141_156_flag_1_multi_247_9629_len_79992_51 | -
PFOR: Pyruvate flavodoxin oxidoreductase | CoA + Flavodoxin (oxidized) - obsolete + H+ + Pyruvate -> Acetyl-CoA + CO2 + Flavodoxin (reduced) - obsolete | cytosol | 1.2.7.-, 1.2.7.1 | - | -
PYRDC: Pyruvate decarboxylase | H+ + Pyruvate -> Acetaldehyde + CO2 | cytosol | 4.1.1.1 | k141_163_flag_1_multi_202_9639_len_280140_291 | -
ALCD2ir: Alcohol dehydrogenase  reverse rxn  acetaldehyde   ethanol | Acetaldehyde + H+ + NADH <-> Ethanol + NAD+ | cytosol | 1.1.1.1, 1.1.1.71 | k141_153_flag_0_multi_238_0651_len_249358_57 | -
ALCD2x: Alcohol dehydrogenase (ethanol) | Ethanol + NAD+ <-> Acetaldehyde + H+ + NADH | cytosol | 1.1.1.1, 1.1.1.71 | k141_115_flag_0_multi_196_6027_len_197715_191 | -

Genes: k141_137_flag_0_multi_243_9786_len_578528_9, k141_133_flag_1_multi_255_0000_len_171254_74, k141_133_flag_1_multi_255_0000_len_171254_25, k141_147_flag_1_multi_183_9706_len_149562_68, k141_153_flag_0_multi_238_0651_len_249358_57, k141_115_flag_0_multi_196_6027_len_197715_191, k141_156_flag_1_multi_247_9629_len_79992_72, k141_156_flag_1_multi_247_9629_len_79992_51, k141_16_flag_0_multi_265_9762_len_279124_112, k141_163_flag_1_multi_202_9639_len_280140_291